Folate biosynthesis in Alcaligenes faecalis ZD02
Subsystem of EMBL GEMs Alcaligenes faecalis ZD02, a genome-scale metabolic model of Alcaligenes faecalis ZD02. It holds 3 reactions and 2 genes.
The model file names no subsystems; reactions are grouped by the subsystem or pathway that their identifiers have in BiGG, VMH, KEGG or MetaCyc, so a group may be only a fragment of its pathway.

- Dihydroneopterin => Glycolaldehyde + 2 Amino 4 hydroxy 6 hydroxymethyl 7 8 dihydropteridine in the cytosol. Dihydroneopterin aldolase, no gene assigned.
- 4-Aminobenzoate + 2 Amino 4 hydroxy 6 hydroxymethyl 7 8 dihydropteridine => Dihydropteroate + H2O in the cytosol. Dihydropteroate synthase, encoded by folP.
- Chorismate + Ammonium => 4-amino-4-deoxychorismate + H2O in the cytosol. PABB (EC 2.6.1.85), encoded by pabB.

Genes: folP, pabB